modelKMX_Insulin (edkerk/pcSecYeastSpecies): Transport (part 32 of 103)
Organism: an organism or community that the file does not name
21468 reactions and 269 genes.
The model file names no subsystems; reactions are grouped by the subsystem or pathway that their identifiers have in BiGG, VMH, KEGG or MetaCyc, so a group may be only a fragment of its pathway.

reaction | equation | compartment | EC | gene rule | PMID
KLMA_80006_COPII_common_ERGLA_Ypt1p_Uso1p_bug1p_Bet3p_Bet5p_Trs20p_Trs23p_Trs31p_Trs33p COPII fusion | H2O [cytoplasm] + GTP [cytoplasm] + KLMA 80006 COP coated [cytoplasm] → H+ [cytoplasm] + phosphate [cytoplasm] + GDP [cytoplasm] + KLMA_80006[Golgi] [Golgi] | several | - | - | -
KLMA 80007 ERAD misfold sec Kar2p complex | 14 H2O[endoplasmic reticulum] + 14 ATP [endoplasmic reticulum] + KLMA_80007 [endoplasmic reticulum] → 14 H+[endoplasmic reticulum] + 14 phosphate [endoplasmic reticulum] + 14 ADP [endoplasmic reticulum] + KLMA_80007_misf [endoplasmic reticulum] | several | - | - | -
KLMA 80007 cycle accumulation sec acc kar2p complex | 140 H2O[endoplasmic reticulum] + 140 ATP [endoplasmic reticulum] + KLMA_80007_misf2 [endoplasmic reticulum] → 140 H+[endoplasmic reticulum] + 140 phosphate [endoplasmic reticulum] + 140 ADP [endoplasmic reticulum] + KLMA_80007_misfolding_acc [endoplasmic reticulum] | several | - | - | -
KLMA_80007_COPII_TransM_ERGL1B_sec_Sec12p_Sar1p_Sec23p_Sec24p_Bet1p_Bos1p_complex Pre budding complex forming for soluble proteins | H2O[endoplasmic reticulum] + GTP [endoplasmic reticulum] + KLMA_80007 [endoplasmic reticulum] → H+[endoplasmic reticulum] + GDP [endoplasmic reticulum] + phosphate [endoplasmic reticulum] + KLMA_80007_COP_coated [endoplasmic reticulum] | several | - | - | -
KLMA_80007_COPII_common_ERGLA_Sec12p_Sar1p_Sec23p_Sec24p_Erv29p COPII formation | KLMA_80007_COP_coated [endoplasmic reticulum] → KLMA 80007 COP coated [cytoplasm] | several | - | - | -
KLMA_80007_COPII_common_ERGLA_Ypt1p_Uso1p_bug1p_Bet3p_Bet5p_Trs20p_Trs23p_Trs31p_Trs33p COPII fusion | H2O [cytoplasm] + GTP [cytoplasm] + KLMA 80007 COP coated [cytoplasm] → H+ [cytoplasm] + phosphate [cytoplasm] + GDP [cytoplasm] + KLMA_80007[Golgi] [Golgi] | several | - | - | -
KLMA_80015_ERNG_FLI_NG_Cwh41p_complex ER Glycan trimming I | 3 H2O[endoplasmic reticulum] + KLMA_80015_G3M9 [endoplasmic reticulum] → 3 D-glucose[endoplasmic reticulum] + KLMA_80015_G2M9 [endoplasmic reticulum] | several | - | - | -
KLMA_80015_ERNG_FLII_NG_Rot2p_complex ER Glycan trimming II | 3 H2O[endoplasmic reticulum] + KLMA_80015_G2M9 [endoplasmic reticulum] → 3 D-glucose[endoplasmic reticulum] + KLMA_80015_G1M9 [endoplasmic reticulum] | several | - | - | -
KLMA_80015_ERNG_FLIII_NG_Rot2p_complex ER Glycan trimming III | 3 H2O[endoplasmic reticulum] + KLMA_80015_G1M9 [endoplasmic reticulum] → 3 D-glucose[endoplasmic reticulum] + KLMA_80015_M9 [endoplasmic reticulum] | several | - | - | -
KLMA_80015_ERNG_FLIV_NG_Mns1p_complex ER demanosylation I | 3 H2O[endoplasmic reticulum] + KLMA_80015_M9 [endoplasmic reticulum] → 3 D-mannose [endoplasmic reticulum] + KLMA_80015_M8 [endoplasmic reticulum] | several | - | - | -
KLMA_80015_M8_COPII_TransM_ERGL1B_sec_Sec12p_Sar1p_Sec23p_Sec24p_Bet1p_Bos1p_complex Pre budding complex forming for soluble proteins | H2O[endoplasmic reticulum] + GTP [endoplasmic reticulum] + KLMA_80015_M8 [endoplasmic reticulum] → H+[endoplasmic reticulum] + GDP [endoplasmic reticulum] + phosphate [endoplasmic reticulum] + KLMA_80015_M8_COP_coated [endoplasmic reticulum] | several | - | - | -
KLMA_80015_M8_COPII_common_ERGLA_Sec12p_Sar1p_Sec23p_Sec24p_Erv29p COPII formation | KLMA_80015_M8_COP_coated [endoplasmic reticulum] → KLMA 80015 M8 COP coated [cytoplasm] | several | - | - | -
KLMA_80015_M8_COPII_common_ERGLA_Ypt1p_Uso1p_bug1p_Bet3p_Bet5p_Trs20p_Trs23p_Trs31p_Trs33p COPII fusion | H2O [cytoplasm] + GTP [cytoplasm] + KLMA 80015 M8 COP coated [cytoplasm] → H+ [cytoplasm] + phosphate [cytoplasm] + GDP [cytoplasm] + KLMA 80015 M8[Golgi] [Golgi] | several | - | - | -
KLMA 80015 M9 ERAD misfold sec Kar2p complex | 15 H2O[endoplasmic reticulum] + 15 ATP [endoplasmic reticulum] + KLMA_80015_M9 [endoplasmic reticulum] → 15 H+[endoplasmic reticulum] + 15 phosphate [endoplasmic reticulum] + 15 ADP [endoplasmic reticulum] + KLMA_80015_M9_misf [endoplasmic reticulum] | several | - | - | -
KLMA_80015_M9_ER demanosylation_s_ERAD3A_sec_Mns1p_complex | 3 H2O[endoplasmic reticulum] + KLMA_80015_M9_misf_G1 [endoplasmic reticulum] → 3 D-mannose [endoplasmic reticulum] + KLMA_80015_M9_misf_G2 [endoplasmic reticulum] | several | - | - | -
KLMA_80015_M9_ERNG_FL_NG_Htm1p_Pdi1P complex ER demanosylation | 3 H2O[endoplasmic reticulum] + KLMA_80015_M9_misf_G2 [endoplasmic reticulum] → 3 D-mannose [endoplasmic reticulum] + KLMA_80015_M9_misf_G3 [endoplasmic reticulum] | several | - | - | -
KLMA 80015 M9 cycle accumulation sec acc kar2p complex | 150 H2O[endoplasmic reticulum] + 150 ATP [endoplasmic reticulum] + KLMA_80015_M9_misf2 [endoplasmic reticulum] → 150 H+[endoplasmic reticulum] + 150 phosphate [endoplasmic reticulum] + 150 ADP [endoplasmic reticulum] + KLMA_80015_M9_misfolding_acc [endoplasmic reticulum] | several | - | - | -
KLMA 80021 ERAD misfold sec Kar2p complex | 20 H2O[endoplasmic reticulum] + 20 ATP [endoplasmic reticulum] + KLMA_80021 [endoplasmic reticulum] → 20 H+[endoplasmic reticulum] + 20 phosphate [endoplasmic reticulum] + 20 ADP [endoplasmic reticulum] + KLMA_80021_misf [endoplasmic reticulum] | several | - | - | -
KLMA_60281_GPI_the luminal part of the protein is attached to a GPI anchor via a phosphoethanolaminethe luminal part of the protein is attached to a GPI anchor via a phosphoethanolamine_GPIR_complex | 6-O-2-O-((2-aminoethyl)phosphoryl)-alpha-D-mannosyl-(1-2)-{alpha-D-mannosyl-2-O-((2-aminoethyl)phosphoryl)-(1-2)-alpha-D-mannosyl-(1-6)-2-O-((2-aminoethyl)phosphoryl)-alpha-D-mannosyl-(1-4)-alpha-D-glucosaminyl}-O-acyl-1-phosphatidyl-1D-myo-inositol [endoplasmic reticulum] + KLMA_60281 [endoplasmic reticulum] → H2O[endoplasmic reticulum] + KLMA_60281_GPI_G1 [endoplasmic reticulum] | several | - | - | -
KLMA_60281_GPI_removes the acyl chain from the inositol_Bst1p | KLMA_60281_GPI_G1 [endoplasmic reticulum] → palmitate [endoplasmic reticulum membrane] + KLMA_60281_GPI_G2 [endoplasmic reticulum] | several | - | - | -
KLMA 80021 cycle accumulation sec acc kar2p complex | 200 H2O[endoplasmic reticulum] + 200 ATP [endoplasmic reticulum] + KLMA_80021_misf2 [endoplasmic reticulum] → 200 H+[endoplasmic reticulum] + 200 phosphate [endoplasmic reticulum] + 200 ADP [endoplasmic reticulum] + KLMA_80021_misfolding_acc [endoplasmic reticulum] | several | - | - | -
KLMA_80021_COPII_TransM_ERGL1B_sec_Sec12p_Sar1p_Sec23p_Sec24p_Bet1p_Bos1p_complex Pre budding complex forming for soluble proteins | H2O[endoplasmic reticulum] + GTP [endoplasmic reticulum] + KLMA_80021 [endoplasmic reticulum] → H+[endoplasmic reticulum] + GDP [endoplasmic reticulum] + phosphate [endoplasmic reticulum] + KLMA_80021_COP_coated [endoplasmic reticulum] | several | - | - | -
KLMA_80021_COPII_common_ERGLA_Sec12p_Sar1p_Sec23p_Sec24p_Erv29p COPII formation | KLMA_80021_COP_coated [endoplasmic reticulum] → KLMA 80021 COP coated [cytoplasm] | several | - | - | -
KLMA_80021_COPII_common_ERGLA_Ypt1p_Uso1p_bug1p_Bet3p_Bet5p_Trs20p_Trs23p_Trs31p_Trs33p COPII fusion | H2O [cytoplasm] + GTP [cytoplasm] + KLMA 80021 COP coated [cytoplasm] → H+ [cytoplasm] + phosphate [cytoplasm] + GDP [cytoplasm] + KLMA_80021[Golgi] [Golgi] | several | - | - | -
KLMA_80037_OG_M1_ERNG_FLI_NG_Cwh41p_complex ER Glycan trimming I | 5 H2O[endoplasmic reticulum] + KLMA_80037_OG_M1_G3M9 [endoplasmic reticulum] → 5 D-glucose[endoplasmic reticulum] + KLMA_80037_OG_M1_G2M9 [endoplasmic reticulum] | several | - | - | -
KLMA_80037_OG_M1_ERNG_FLII_NG_Rot2p_complex ER Glycan trimming II | 5 H2O[endoplasmic reticulum] + KLMA_80037_OG_M1_G2M9 [endoplasmic reticulum] → 5 D-glucose[endoplasmic reticulum] + KLMA_80037_OG_M1_G1M9 [endoplasmic reticulum] | several | - | - | -
KLMA_80037_OG_M1_ERNG_FLIII_NG_Rot2p_complex ER Glycan trimming III | 5 H2O[endoplasmic reticulum] + KLMA_80037_OG_M1_G1M9 [endoplasmic reticulum] → 5 D-glucose[endoplasmic reticulum] + KLMA_80037_OG_M1_M9 [endoplasmic reticulum] | several | - | - | -
KLMA_80037_OG_M1_ERNG_FLIV_NG_Mns1p_complex ER demanosylation I | 5 H2O[endoplasmic reticulum] + KLMA_80037_OG_M1_M9 [endoplasmic reticulum] → 5 D-mannose [endoplasmic reticulum] + KLMA_80037_OG_M1_M8 [endoplasmic reticulum] | several | - | - | -
KLMA_80037_OG_M1_M8_COPII_TransM_ERGL1B_sec_Sec12p_Sar1p_Sec23p_Sec24p_Bet1p_Bos1p_complex Pre budding complex forming for soluble proteins | H2O[endoplasmic reticulum] + GTP [endoplasmic reticulum] + KLMA_80037_OG_M1_M8 [endoplasmic reticulum] → H+[endoplasmic reticulum] + GDP [endoplasmic reticulum] + phosphate [endoplasmic reticulum] + KLMA_80037_OG_M1_M8_COP_coated [endoplasmic reticulum] | several | - | - | -
KLMA_80037_OG_M1_M8_COPII_common_ERGLA_Sec12p_Sar1p_Sec23p_Sec24p_Erv29p COPII formation | KLMA_80037_OG_M1_M8_COP_coated [endoplasmic reticulum] → KLMA 80037 OG M1 M8 COP coated [cytoplasm] | several | - | - | -
KLMA_80037_OG_M1_M8_COPII_common_ERGLA_Ypt1p_Uso1p_bug1p_Bet3p_Bet5p_Trs20p_Trs23p_Trs31p_Trs33p COPII fusion | H2O [cytoplasm] + GTP [cytoplasm] + KLMA 80037 OG M1 M8 COP coated [cytoplasm] → H+ [cytoplasm] + phosphate [cytoplasm] + GDP [cytoplasm] + KLMA 80037 OG M1 M8[Golgi] [Golgi] | several | - | - | -
KLMA 80037 OG M1 M9 ERAD misfold sec Kar2p complex | 14 H2O[endoplasmic reticulum] + 14 ATP [endoplasmic reticulum] + KLMA_80037_OG_M1_M9 [endoplasmic reticulum] → 14 H+[endoplasmic reticulum] + 14 phosphate [endoplasmic reticulum] + 14 ADP [endoplasmic reticulum] + KLMA_80037_OG_M1_M9_misf [endoplasmic reticulum] | several | - | - | -
KLMA_80037_OG_M1_M9_ER demanosylation_s_ERAD3A_sec_Mns1p_complex | 5 H2O[endoplasmic reticulum] + KLMA_80037_OG_M1_M9_misf_G1 [endoplasmic reticulum] → 5 D-mannose [endoplasmic reticulum] + KLMA_80037_OG_M1_M9_misf_G2 [endoplasmic reticulum] | several | - | - | -
KLMA_80037_OG_M1_M9_ERNG_FL_NG_Htm1p_Pdi1P complex ER demanosylation | 5 H2O[endoplasmic reticulum] + KLMA_80037_OG_M1_M9_misf_G2 [endoplasmic reticulum] → 5 D-mannose [endoplasmic reticulum] + KLMA_80037_OG_M1_M9_misf_G3 [endoplasmic reticulum] | several | - | - | -
KLMA 80037 OG M1 M9 cycle accumulation sec acc kar2p complex | 140 H2O[endoplasmic reticulum] + 140 ATP [endoplasmic reticulum] + KLMA_80037_OG_M1_M9_misf2 [endoplasmic reticulum] → 140 H+[endoplasmic reticulum] + 140 phosphate [endoplasmic reticulum] + 140 ADP [endoplasmic reticulum] + KLMA_80037_OG_M1_M9_misfolding_acc [endoplasmic reticulum] | several | - | - | -
KLMA 80045 ERAD misfold sec Kar2p complex | 7 H2O[endoplasmic reticulum] + 7 ATP [endoplasmic reticulum] + KLMA_80045 [endoplasmic reticulum] → 7 H+[endoplasmic reticulum] + 7 phosphate [endoplasmic reticulum] + 7 ADP [endoplasmic reticulum] + KLMA_80045_misf [endoplasmic reticulum] | several | - | - | -
KLMA 80045 cycle accumulation sec acc kar2p complex | 70 H2O[endoplasmic reticulum] + 70 ATP [endoplasmic reticulum] + KLMA_80045_misf2 [endoplasmic reticulum] → 70 H+[endoplasmic reticulum] + 70 phosphate [endoplasmic reticulum] + 70 ADP [endoplasmic reticulum] + KLMA_80045_misfolding_acc [endoplasmic reticulum] | several | - | - | -
KLMA_80045_s_COPII_normal_ERGL1A_sec_Sec12p_Sar1p_Sec23p_Sec24p_Erv29p_Bet1p_Bos1p_complex Pre budding complex forming for soluble proteins | H2O[endoplasmic reticulum] + GTP [endoplasmic reticulum] + KLMA_80045 [endoplasmic reticulum] → H+[endoplasmic reticulum] + GDP [endoplasmic reticulum] + phosphate [endoplasmic reticulum] + KLMA_80045_COP_coated [endoplasmic reticulum] | several | - | - | -
KLMA_80045_COPII_common_ERGLA_Sec12p_Sar1p_Sec23p_Sec24p_Erv29p COPII formation | KLMA_80045_COP_coated [endoplasmic reticulum] → KLMA 80045 COP coated [cytoplasm] | several | - | - | -
KLMA_80045_COPII_common_ERGLA_Ypt1p_Uso1p_bug1p_Bet3p_Bet5p_Trs20p_Trs23p_Trs31p_Trs33p COPII fusion | H2O [cytoplasm] + GTP [cytoplasm] + KLMA 80045 COP coated [cytoplasm] → H+ [cytoplasm] + phosphate [cytoplasm] + GDP [cytoplasm] + KLMA_80045[Golgi] [Golgi] | several | - | - | -
KLMA_80049_ERNG_FLI_NG_Cwh41p_complex ER Glycan trimming I | 3 H2O[endoplasmic reticulum] + KLMA_80049_G3M9 [endoplasmic reticulum] → 3 D-glucose[endoplasmic reticulum] + KLMA_80049_G2M9 [endoplasmic reticulum] | several | - | - | -
KLMA_80049_ERNG_FLII_NG_Rot2p_complex ER Glycan trimming II | 3 H2O[endoplasmic reticulum] + KLMA_80049_G2M9 [endoplasmic reticulum] → 3 D-glucose[endoplasmic reticulum] + KLMA_80049_G1M9 [endoplasmic reticulum] | several | - | - | -
KLMA_80049_ERNG_FLIII_NG_Rot2p_complex ER Glycan trimming III | 3 H2O[endoplasmic reticulum] + KLMA_80049_G1M9 [endoplasmic reticulum] → 3 D-glucose[endoplasmic reticulum] + KLMA_80049_M9 [endoplasmic reticulum] | several | - | - | -
KLMA_80049_ERNG_FLIV_NG_Mns1p_complex ER demanosylation I | 3 H2O[endoplasmic reticulum] + KLMA_80049_M9 [endoplasmic reticulum] → 3 D-mannose [endoplasmic reticulum] + KLMA_80049_M8 [endoplasmic reticulum] | several | - | - | -
KLMA_80049_M8_COPII_TransM_ERGL1B_sec_Sec12p_Sar1p_Sec23p_Sec24p_Bet1p_Bos1p_complex Pre budding complex forming for soluble proteins | H2O[endoplasmic reticulum] + GTP [endoplasmic reticulum] + KLMA_80049_M8 [endoplasmic reticulum] → H+[endoplasmic reticulum] + GDP [endoplasmic reticulum] + phosphate [endoplasmic reticulum] + KLMA_80049_M8_COP_coated [endoplasmic reticulum] | several | - | - | -
KLMA_80049_M8_COPII_common_ERGLA_Sec12p_Sar1p_Sec23p_Sec24p_Erv29p COPII formation | KLMA_80049_M8_COP_coated [endoplasmic reticulum] → KLMA 80049 M8 COP coated [cytoplasm] | several | - | - | -
KLMA_80049_M8_COPII_common_ERGLA_Ypt1p_Uso1p_bug1p_Bet3p_Bet5p_Trs20p_Trs23p_Trs31p_Trs33p COPII fusion | H2O [cytoplasm] + GTP [cytoplasm] + KLMA 80049 M8 COP coated [cytoplasm] → H+ [cytoplasm] + phosphate [cytoplasm] + GDP [cytoplasm] + KLMA 80049 M8[Golgi] [Golgi] | several | - | - | -
KLMA 80049 M9 ERAD misfold sec Kar2p complex | 13 H2O[endoplasmic reticulum] + 13 ATP [endoplasmic reticulum] + KLMA_80049_M9 [endoplasmic reticulum] → 13 H+[endoplasmic reticulum] + 13 phosphate [endoplasmic reticulum] + 13 ADP [endoplasmic reticulum] + KLMA_80049_M9_misf [endoplasmic reticulum] | several | - | - | -
KLMA_80049_M9_ER demanosylation_s_ERAD3A_sec_Mns1p_complex | 3 H2O[endoplasmic reticulum] + KLMA_80049_M9_misf_G1 [endoplasmic reticulum] → 3 D-mannose [endoplasmic reticulum] + KLMA_80049_M9_misf_G2 [endoplasmic reticulum] | several | - | - | -
KLMA_80049_M9_ERNG_FL_NG_Htm1p_Pdi1P complex ER demanosylation | 3 H2O[endoplasmic reticulum] + KLMA_80049_M9_misf_G2 [endoplasmic reticulum] → 3 D-mannose [endoplasmic reticulum] + KLMA_80049_M9_misf_G3 [endoplasmic reticulum] | several | - | - | -
KLMA 80049 M9 cycle accumulation sec acc kar2p complex | 130 H2O[endoplasmic reticulum] + 130 ATP [endoplasmic reticulum] + KLMA_80049_M9_misf2 [endoplasmic reticulum] → 130 H+[endoplasmic reticulum] + 130 phosphate [endoplasmic reticulum] + 130 ADP [endoplasmic reticulum] + KLMA_80049_M9_misfolding_acc [endoplasmic reticulum] | several | - | - | -
KLMA 80054 ERAD misfold sec Kar2p complex | 14 H2O[endoplasmic reticulum] + 14 ATP [endoplasmic reticulum] + KLMA_80054 [endoplasmic reticulum] → 14 H+[endoplasmic reticulum] + 14 phosphate [endoplasmic reticulum] + 14 ADP [endoplasmic reticulum] + KLMA_80054_misf [endoplasmic reticulum] | several | - | - | -
KLMA 80054 cycle accumulation sec acc kar2p complex | 140 H2O[endoplasmic reticulum] + 140 ATP [endoplasmic reticulum] + KLMA_80054_misf2 [endoplasmic reticulum] → 140 H+[endoplasmic reticulum] + 140 phosphate [endoplasmic reticulum] + 140 ADP [endoplasmic reticulum] + KLMA_80054_misfolding_acc [endoplasmic reticulum] | several | - | - | -
KLMA_80054_COPII_TransM_ERGL1B_sec_Sec12p_Sar1p_Sec23p_Sec24p_Bet1p_Bos1p_complex Pre budding complex forming for soluble proteins | H2O[endoplasmic reticulum] + GTP [endoplasmic reticulum] + KLMA_80054 [endoplasmic reticulum] → H+[endoplasmic reticulum] + GDP [endoplasmic reticulum] + phosphate [endoplasmic reticulum] + KLMA_80054_COP_coated [endoplasmic reticulum] | several | - | - | -
KLMA_80054_COPII_common_ERGLA_Sec12p_Sar1p_Sec23p_Sec24p_Erv29p COPII formation | KLMA_80054_COP_coated [endoplasmic reticulum] → KLMA 80054 COP coated [cytoplasm] | several | - | - | -
KLMA_80054_COPII_common_ERGLA_Ypt1p_Uso1p_bug1p_Bet3p_Bet5p_Trs20p_Trs23p_Trs31p_Trs33p COPII fusion | H2O [cytoplasm] + GTP [cytoplasm] + KLMA 80054 COP coated [cytoplasm] → H+ [cytoplasm] + phosphate [cytoplasm] + GDP [cytoplasm] + KLMA_80054[Golgi] [Golgi] | several | - | - | -
KLMA_80062_ERNG_FLI_NG_Cwh41p_complex ER Glycan trimming I | H2O[endoplasmic reticulum] + KLMA_80062_G3M9 [endoplasmic reticulum] → D-glucose[endoplasmic reticulum] + KLMA_80062_G2M9 [endoplasmic reticulum] | several | - | - | -
KLMA_80062_ERNG_FLII_NG_Rot2p_complex ER Glycan trimming II | H2O[endoplasmic reticulum] + KLMA_80062_G2M9 [endoplasmic reticulum] → D-glucose[endoplasmic reticulum] + KLMA_80062_G1M9 [endoplasmic reticulum] | several | - | - | -
KLMA_80062_ERNG_FLIII_NG_Rot2p_complex ER Glycan trimming III | H2O[endoplasmic reticulum] + KLMA_80062_G1M9 [endoplasmic reticulum] → D-glucose[endoplasmic reticulum] + KLMA_80062_M9 [endoplasmic reticulum] | several | - | - | -
KLMA_80062_ERNG_FLIV_NG_Mns1p_complex ER demanosylation I | H2O[endoplasmic reticulum] + KLMA_80062_M9 [endoplasmic reticulum] → D-mannose [endoplasmic reticulum] + KLMA_80062_M8 [endoplasmic reticulum] | several | - | - | -
KLMA_80062_M8_COPII_TransM_ERGL1B_sec_Sec12p_Sar1p_Sec23p_Sec24p_Bet1p_Bos1p_complex Pre budding complex forming for soluble proteins | H2O[endoplasmic reticulum] + GTP [endoplasmic reticulum] + KLMA_80062_M8 [endoplasmic reticulum] → H+[endoplasmic reticulum] + GDP [endoplasmic reticulum] + phosphate [endoplasmic reticulum] + KLMA_80062_M8_COP_coated [endoplasmic reticulum] | several | - | - | -
KLMA_80062_M8_COPII_common_ERGLA_Sec12p_Sar1p_Sec23p_Sec24p_Erv29p COPII formation | KLMA_80062_M8_COP_coated [endoplasmic reticulum] → KLMA 80062 M8 COP coated [cytoplasm] | several | - | - | -
KLMA_80062_M8_COPII_common_ERGLA_Ypt1p_Uso1p_bug1p_Bet3p_Bet5p_Trs20p_Trs23p_Trs31p_Trs33p COPII fusion | H2O [cytoplasm] + GTP [cytoplasm] + KLMA 80062 M8 COP coated [cytoplasm] → H+ [cytoplasm] + phosphate [cytoplasm] + GDP [cytoplasm] + KLMA 80062 M8[Golgi] [Golgi] | several | - | - | -
KLMA 80062 M9 ERAD misfold sec Kar2p complex | 19 H2O[endoplasmic reticulum] + 19 ATP [endoplasmic reticulum] + KLMA_80062_M9 [endoplasmic reticulum] → 19 H+[endoplasmic reticulum] + 19 phosphate [endoplasmic reticulum] + 19 ADP [endoplasmic reticulum] + KLMA_80062_M9_misf [endoplasmic reticulum] | several | - | - | -
KLMA_80062_M9_ER demanosylation_s_ERAD3A_sec_Mns1p_complex | H2O[endoplasmic reticulum] + KLMA_80062_M9_misf_G1 [endoplasmic reticulum] → D-mannose [endoplasmic reticulum] + KLMA_80062_M9_misf_G2 [endoplasmic reticulum] | several | - | - | -
KLMA_80062_M9_ERNG_FL_NG_Htm1p_Pdi1P complex ER demanosylation | H2O[endoplasmic reticulum] + KLMA_80062_M9_misf_G2 [endoplasmic reticulum] → D-mannose [endoplasmic reticulum] + KLMA_80062_M9_misf_G3 [endoplasmic reticulum] | several | - | - | -
KLMA 80062 M9 cycle accumulation sec acc kar2p complex | 190 H2O[endoplasmic reticulum] + 190 ATP [endoplasmic reticulum] + KLMA_80062_M9_misf2 [endoplasmic reticulum] → 190 H+[endoplasmic reticulum] + 190 phosphate [endoplasmic reticulum] + 190 ADP [endoplasmic reticulum] + KLMA_80062_M9_misfolding_acc [endoplasmic reticulum] | several | - | - | -
KLMA 80063 OG M1 ERAD misfold sec Kar2p complex | 14 H2O[endoplasmic reticulum] + 14 ATP [endoplasmic reticulum] + KLMA_80063_OG_M1 [endoplasmic reticulum] → 14 H+[endoplasmic reticulum] + 14 phosphate [endoplasmic reticulum] + 14 ADP [endoplasmic reticulum] + KLMA_80063_OG_M1_misf [endoplasmic reticulum] | several | - | - | -
KLMA 80063 OG M1 cycle accumulation sec acc kar2p complex | 140 H2O[endoplasmic reticulum] + 140 ATP [endoplasmic reticulum] + KLMA_80063_OG_M1_misf2 [endoplasmic reticulum] → 140 H+[endoplasmic reticulum] + 140 phosphate [endoplasmic reticulum] + 140 ADP [endoplasmic reticulum] + KLMA_80063_OG_M1_misfolding_acc [endoplasmic reticulum] | several | - | - | -
KLMA_80063_OG_M1_COPII_TransM_ERGL1B_sec_Sec12p_Sar1p_Sec23p_Sec24p_Bet1p_Bos1p_complex Pre budding complex forming for soluble proteins | H2O[endoplasmic reticulum] + GTP [endoplasmic reticulum] + KLMA_80063_OG_M1 [endoplasmic reticulum] → H+[endoplasmic reticulum] + GDP [endoplasmic reticulum] + phosphate [endoplasmic reticulum] + KLMA_80063_OG_M1_COP_coated [endoplasmic reticulum] | several | - | - | -
KLMA_80063_OG_M1_COPII_common_ERGLA_Sec12p_Sar1p_Sec23p_Sec24p_Erv29p COPII formation | KLMA_80063_OG_M1_COP_coated [endoplasmic reticulum] → KLMA 80063 OG M1 COP coated [cytoplasm] | several | - | - | -
KLMA_80063_OG_M1_COPII_common_ERGLA_Ypt1p_Uso1p_bug1p_Bet3p_Bet5p_Trs20p_Trs23p_Trs31p_Trs33p COPII fusion | H2O [cytoplasm] + GTP [cytoplasm] + KLMA 80063 OG M1 COP coated [cytoplasm] → H+ [cytoplasm] + phosphate [cytoplasm] + GDP [cytoplasm] + KLMA 80063 OG M1[Golgi] [Golgi] | several | - | - | -
KLMA_80064_ERNG_FLI_NG_Cwh41p_complex ER Glycan trimming I | H2O[endoplasmic reticulum] + KLMA_80064_G3M9 [endoplasmic reticulum] → D-glucose[endoplasmic reticulum] + KLMA_80064_G2M9 [endoplasmic reticulum] | several | - | - | -
KLMA_80064_ERNG_FLII_NG_Rot2p_complex ER Glycan trimming II | H2O[endoplasmic reticulum] + KLMA_80064_G2M9 [endoplasmic reticulum] → D-glucose[endoplasmic reticulum] + KLMA_80064_G1M9 [endoplasmic reticulum] | several | - | - | -
KLMA_80064_ERNG_FLIII_NG_Rot2p_complex ER Glycan trimming III | H2O[endoplasmic reticulum] + KLMA_80064_G1M9 [endoplasmic reticulum] → D-glucose[endoplasmic reticulum] + KLMA_80064_M9 [endoplasmic reticulum] | several | - | - | -
KLMA_80064_ERNG_FLIV_NG_Mns1p_complex ER demanosylation I | H2O[endoplasmic reticulum] + KLMA_80064_M9 [endoplasmic reticulum] → D-mannose [endoplasmic reticulum] + KLMA_80064_M8 [endoplasmic reticulum] | several | - | - | -
KLMA_80064_M8_COPII_TransM_ERGL1B_sec_Sec12p_Sar1p_Sec23p_Sec24p_Bet1p_Bos1p_complex Pre budding complex forming for soluble proteins | H2O[endoplasmic reticulum] + GTP [endoplasmic reticulum] + KLMA_80064_M8 [endoplasmic reticulum] → H+[endoplasmic reticulum] + GDP [endoplasmic reticulum] + phosphate [endoplasmic reticulum] + KLMA_80064_M8_COP_coated [endoplasmic reticulum] | several | - | - | -
KLMA_80064_M8_COPII_common_ERGLA_Sec12p_Sar1p_Sec23p_Sec24p_Erv29p COPII formation | KLMA_80064_M8_COP_coated [endoplasmic reticulum] → KLMA 80064 M8 COP coated [cytoplasm] | several | - | - | -
KLMA_80064_M8_COPII_common_ERGLA_Ypt1p_Uso1p_bug1p_Bet3p_Bet5p_Trs20p_Trs23p_Trs31p_Trs33p COPII fusion | H2O [cytoplasm] + GTP [cytoplasm] + KLMA 80064 M8 COP coated [cytoplasm] → H+ [cytoplasm] + phosphate [cytoplasm] + GDP [cytoplasm] + KLMA 80064 M8[Golgi] [Golgi] | several | - | - | -
KLMA 80064 M9 ERAD misfold sec Kar2p complex | 19 H2O[endoplasmic reticulum] + 19 ATP [endoplasmic reticulum] + KLMA_80064_M9 [endoplasmic reticulum] → 19 H+[endoplasmic reticulum] + 19 phosphate [endoplasmic reticulum] + 19 ADP [endoplasmic reticulum] + KLMA_80064_M9_misf [endoplasmic reticulum] | several | - | - | -
KLMA_80064_M9_ER demanosylation_s_ERAD3A_sec_Mns1p_complex | H2O[endoplasmic reticulum] + KLMA_80064_M9_misf_G1 [endoplasmic reticulum] → D-mannose [endoplasmic reticulum] + KLMA_80064_M9_misf_G2 [endoplasmic reticulum] | several | - | - | -
KLMA_80064_M9_ERNG_FL_NG_Htm1p_Pdi1P complex ER demanosylation | H2O[endoplasmic reticulum] + KLMA_80064_M9_misf_G2 [endoplasmic reticulum] → D-mannose [endoplasmic reticulum] + KLMA_80064_M9_misf_G3 [endoplasmic reticulum] | several | - | - | -
KLMA 80064 M9 cycle accumulation sec acc kar2p complex | 190 H2O[endoplasmic reticulum] + 190 ATP [endoplasmic reticulum] + KLMA_80064_M9_misf2 [endoplasmic reticulum] → 190 H+[endoplasmic reticulum] + 190 phosphate [endoplasmic reticulum] + 190 ADP [endoplasmic reticulum] + KLMA_80064_M9_misfolding_acc [endoplasmic reticulum] | several | - | - | -
KLMA 80068 ERAD misfold sec Kar2p complex | 8 H2O[endoplasmic reticulum] + 8 ATP [endoplasmic reticulum] + KLMA_80068 [endoplasmic reticulum] → 8 H+[endoplasmic reticulum] + 8 phosphate [endoplasmic reticulum] + 8 ADP [endoplasmic reticulum] + KLMA_80068_misf [endoplasmic reticulum] | several | - | - | -
KLMA 80068 cycle accumulation sec acc kar2p complex | 80 H2O[endoplasmic reticulum] + 80 ATP [endoplasmic reticulum] + KLMA_80068_misf2 [endoplasmic reticulum] → 80 H+[endoplasmic reticulum] + 80 phosphate [endoplasmic reticulum] + 80 ADP [endoplasmic reticulum] + KLMA_80068_misfolding_acc [endoplasmic reticulum] | several | - | - | -
KLMA_60419_GPI_the luminal part of the protein is attached to a GPI anchor via a phosphoethanolaminethe luminal part of the protein is attached to a GPI anchor via a phosphoethanolamine_GPIR_complex | 6-O-2-O-((2-aminoethyl)phosphoryl)-alpha-D-mannosyl-(1-2)-{alpha-D-mannosyl-2-O-((2-aminoethyl)phosphoryl)-(1-2)-alpha-D-mannosyl-(1-6)-2-O-((2-aminoethyl)phosphoryl)-alpha-D-mannosyl-(1-4)-alpha-D-glucosaminyl}-O-acyl-1-phosphatidyl-1D-myo-inositol [endoplasmic reticulum] + KLMA_60419 [endoplasmic reticulum] → H2O[endoplasmic reticulum] + KLMA_60419_GPI_G1 [endoplasmic reticulum] | several | - | - | -
KLMA_60419_GPI_removes the acyl chain from the inositol_Bst1p | KLMA_60419_GPI_G1 [endoplasmic reticulum] → palmitate [endoplasmic reticulum membrane] + KLMA_60419_GPI_G2 [endoplasmic reticulum] | several | - | - | -
KLMA_80068_COPII_TransM_ERGL1B_sec_Sec12p_Sar1p_Sec23p_Sec24p_Bet1p_Bos1p_complex Pre budding complex forming for soluble proteins | H2O[endoplasmic reticulum] + GTP [endoplasmic reticulum] + KLMA_80068 [endoplasmic reticulum] → H+[endoplasmic reticulum] + GDP [endoplasmic reticulum] + phosphate [endoplasmic reticulum] + KLMA_80068_COP_coated [endoplasmic reticulum] | several | - | - | -
KLMA_80068_COPII_common_ERGLA_Sec12p_Sar1p_Sec23p_Sec24p_Erv29p COPII formation | KLMA_80068_COP_coated [endoplasmic reticulum] → KLMA 80068 COP coated [cytoplasm] | several | - | - | -
KLMA_80068_COPII_common_ERGLA_Ypt1p_Uso1p_bug1p_Bet3p_Bet5p_Trs20p_Trs23p_Trs31p_Trs33p COPII fusion | H2O [cytoplasm] + GTP [cytoplasm] + KLMA 80068 COP coated [cytoplasm] → H+ [cytoplasm] + phosphate [cytoplasm] + GDP [cytoplasm] + KLMA_80068[Golgi] [Golgi] | several | - | - | -
KLMA_80071_OG_M1_ERNG_FLI_NG_Cwh41p_complex ER Glycan trimming I | 5 H2O[endoplasmic reticulum] + KLMA_80071_OG_M1_G3M9 [endoplasmic reticulum] → 5 D-glucose[endoplasmic reticulum] + KLMA_80071_OG_M1_G2M9 [endoplasmic reticulum] | several | - | - | -
KLMA_80071_OG_M1_ERNG_FLII_NG_Rot2p_complex ER Glycan trimming II | 5 H2O[endoplasmic reticulum] + KLMA_80071_OG_M1_G2M9 [endoplasmic reticulum] → 5 D-glucose[endoplasmic reticulum] + KLMA_80071_OG_M1_G1M9 [endoplasmic reticulum] | several | - | - | -
KLMA_80071_OG_M1_ERNG_FLIII_NG_Rot2p_complex ER Glycan trimming III | 5 H2O[endoplasmic reticulum] + KLMA_80071_OG_M1_G1M9 [endoplasmic reticulum] → 5 D-glucose[endoplasmic reticulum] + KLMA_80071_OG_M1_M9 [endoplasmic reticulum] | several | - | - | -
KLMA_80071_OG_M1_ERNG_FLIV_NG_Mns1p_complex ER demanosylation I | 5 H2O[endoplasmic reticulum] + KLMA_80071_OG_M1_M9 [endoplasmic reticulum] → 5 D-mannose [endoplasmic reticulum] + KLMA_80071_OG_M1_M8 [endoplasmic reticulum] | several | - | - | -
KLMA_80071_OG_M1_M8_COPII_TransM_ERGL1B_sec_Sec12p_Sar1p_Sec23p_Sec24p_Bet1p_Bos1p_complex Pre budding complex forming for soluble proteins | H2O[endoplasmic reticulum] + GTP [endoplasmic reticulum] + KLMA_80071_OG_M1_M8 [endoplasmic reticulum] → H+[endoplasmic reticulum] + GDP [endoplasmic reticulum] + phosphate [endoplasmic reticulum] + KLMA_80071_OG_M1_M8_COP_coated [endoplasmic reticulum] | several | - | - | -
KLMA_80071_OG_M1_M8_COPII_common_ERGLA_Sec12p_Sar1p_Sec23p_Sec24p_Erv29p COPII formation | KLMA_80071_OG_M1_M8_COP_coated [endoplasmic reticulum] → KLMA 80071 OG M1 M8 COP coated [cytoplasm] | several | - | - | -
KLMA_80071_OG_M1_M8_COPII_common_ERGLA_Ypt1p_Uso1p_bug1p_Bet3p_Bet5p_Trs20p_Trs23p_Trs31p_Trs33p COPII fusion | H2O [cytoplasm] + GTP [cytoplasm] + KLMA 80071 OG M1 M8 COP coated [cytoplasm] → H+ [cytoplasm] + phosphate [cytoplasm] + GDP [cytoplasm] + KLMA 80071 OG M1 M8[Golgi] [Golgi] | several | - | - | -
KLMA 80071 OG M1 M9 ERAD misfold sec Kar2p complex | 15 H2O[endoplasmic reticulum] + 15 ATP [endoplasmic reticulum] + KLMA_80071_OG_M1_M9 [endoplasmic reticulum] → 15 H+[endoplasmic reticulum] + 15 phosphate [endoplasmic reticulum] + 15 ADP [endoplasmic reticulum] + KLMA_80071_OG_M1_M9_misf [endoplasmic reticulum] | several | - | - | -
KLMA_80071_OG_M1_M9_ER demanosylation_s_ERAD3A_sec_Mns1p_complex | 5 H2O[endoplasmic reticulum] + KLMA_80071_OG_M1_M9_misf_G1 [endoplasmic reticulum] → 5 D-mannose [endoplasmic reticulum] + KLMA_80071_OG_M1_M9_misf_G2 [endoplasmic reticulum] | several | - | - | -
KLMA_80071_OG_M1_M9_ERNG_FL_NG_Htm1p_Pdi1P complex ER demanosylation | 5 H2O[endoplasmic reticulum] + KLMA_80071_OG_M1_M9_misf_G2 [endoplasmic reticulum] → 5 D-mannose [endoplasmic reticulum] + KLMA_80071_OG_M1_M9_misf_G3 [endoplasmic reticulum] | several | - | - | -
KLMA 80071 OG M1 M9 cycle accumulation sec acc kar2p complex | 150 H2O[endoplasmic reticulum] + 150 ATP [endoplasmic reticulum] + KLMA_80071_OG_M1_M9_misf2 [endoplasmic reticulum] → 150 H+[endoplasmic reticulum] + 150 phosphate [endoplasmic reticulum] + 150 ADP [endoplasmic reticulum] + KLMA_80071_OG_M1_M9_misfolding_acc [endoplasmic reticulum] | several | - | - | -
KLMA_80074_ERNG_FLI_NG_Cwh41p_complex ER Glycan trimming I | 3 H2O[endoplasmic reticulum] + KLMA_80074_G3M9 [endoplasmic reticulum] → 3 D-glucose[endoplasmic reticulum] + KLMA_80074_G2M9 [endoplasmic reticulum] | several | - | - | -
KLMA_80074_ERNG_FLII_NG_Rot2p_complex ER Glycan trimming II | 3 H2O[endoplasmic reticulum] + KLMA_80074_G2M9 [endoplasmic reticulum] → 3 D-glucose[endoplasmic reticulum] + KLMA_80074_G1M9 [endoplasmic reticulum] | several | - | - | -
KLMA_80074_ERNG_FLIII_NG_Rot2p_complex ER Glycan trimming III | 3 H2O[endoplasmic reticulum] + KLMA_80074_G1M9 [endoplasmic reticulum] → 3 D-glucose[endoplasmic reticulum] + KLMA_80074_M9 [endoplasmic reticulum] | several | - | - | -
KLMA_80074_ERNG_FLIV_NG_Mns1p_complex ER demanosylation I | 3 H2O[endoplasmic reticulum] + KLMA_80074_M9 [endoplasmic reticulum] → 3 D-mannose [endoplasmic reticulum] + KLMA_80074_M8 [endoplasmic reticulum] | several | - | - | -
KLMA_80074_M8_COPII_TransM_ERGL1B_sec_Sec12p_Sar1p_Sec23p_Sec24p_Bet1p_Bos1p_complex Pre budding complex forming for soluble proteins | H2O[endoplasmic reticulum] + GTP [endoplasmic reticulum] + KLMA_80074_M8 [endoplasmic reticulum] → H+[endoplasmic reticulum] + GDP [endoplasmic reticulum] + phosphate [endoplasmic reticulum] + KLMA_80074_M8_COP_coated [endoplasmic reticulum] | several | - | - | -
KLMA_80074_M8_COPII_common_ERGLA_Sec12p_Sar1p_Sec23p_Sec24p_Erv29p COPII formation | KLMA_80074_M8_COP_coated [endoplasmic reticulum] → KLMA 80074 M8 COP coated [cytoplasm] | several | - | - | -
KLMA_80074_M8_COPII_common_ERGLA_Ypt1p_Uso1p_bug1p_Bet3p_Bet5p_Trs20p_Trs23p_Trs31p_Trs33p COPII fusion | H2O [cytoplasm] + GTP [cytoplasm] + KLMA 80074 M8 COP coated [cytoplasm] → H+ [cytoplasm] + phosphate [cytoplasm] + GDP [cytoplasm] + KLMA 80074 M8[Golgi] [Golgi] | several | - | - | -
KLMA 80074 M9 ERAD misfold sec Kar2p complex | 13 H2O[endoplasmic reticulum] + 13 ATP [endoplasmic reticulum] + KLMA_80074_M9 [endoplasmic reticulum] → 13 H+[endoplasmic reticulum] + 13 phosphate [endoplasmic reticulum] + 13 ADP [endoplasmic reticulum] + KLMA_80074_M9_misf [endoplasmic reticulum] | several | - | - | -
KLMA_80074_M9_ER demanosylation_s_ERAD3A_sec_Mns1p_complex | 3 H2O[endoplasmic reticulum] + KLMA_80074_M9_misf_G1 [endoplasmic reticulum] → 3 D-mannose [endoplasmic reticulum] + KLMA_80074_M9_misf_G2 [endoplasmic reticulum] | several | - | - | -
KLMA_80074_M9_ERNG_FL_NG_Htm1p_Pdi1P complex ER demanosylation | 3 H2O[endoplasmic reticulum] + KLMA_80074_M9_misf_G2 [endoplasmic reticulum] → 3 D-mannose [endoplasmic reticulum] + KLMA_80074_M9_misf_G3 [endoplasmic reticulum] | several | - | - | -
KLMA 80074 M9 cycle accumulation sec acc kar2p complex | 130 H2O[endoplasmic reticulum] + 130 ATP [endoplasmic reticulum] + KLMA_80074_M9_misf2 [endoplasmic reticulum] → 130 H+[endoplasmic reticulum] + 130 phosphate [endoplasmic reticulum] + 130 ADP [endoplasmic reticulum] + KLMA_80074_M9_misfolding_acc [endoplasmic reticulum] | several | - | - | -
KLMA 80101 ERAD misfold sec Kar2p complex | 14 H2O[endoplasmic reticulum] + 14 ATP [endoplasmic reticulum] + KLMA_80101 [endoplasmic reticulum] → 14 H+[endoplasmic reticulum] + 14 phosphate [endoplasmic reticulum] + 14 ADP [endoplasmic reticulum] + KLMA_80101_misf [endoplasmic reticulum] | several | - | - | -
KLMA 80101 cycle accumulation sec acc kar2p complex | 140 H2O[endoplasmic reticulum] + 140 ATP [endoplasmic reticulum] + KLMA_80101_misf2 [endoplasmic reticulum] → 140 H+[endoplasmic reticulum] + 140 phosphate [endoplasmic reticulum] + 140 ADP [endoplasmic reticulum] + KLMA_80101_misfolding_acc [endoplasmic reticulum] | several | - | - | -
KLMA_80101_COPII_TransM_ERGL1B_sec_Sec12p_Sar1p_Sec23p_Sec24p_Bet1p_Bos1p_complex Pre budding complex forming for soluble proteins | H2O[endoplasmic reticulum] + GTP [endoplasmic reticulum] + KLMA_80101 [endoplasmic reticulum] → H+[endoplasmic reticulum] + GDP [endoplasmic reticulum] + phosphate [endoplasmic reticulum] + KLMA_80101_COP_coated [endoplasmic reticulum] | several | - | - | -
KLMA_80101_COPII_common_ERGLA_Sec12p_Sar1p_Sec23p_Sec24p_Erv29p COPII formation | KLMA_80101_COP_coated [endoplasmic reticulum] → KLMA 80101 COP coated [cytoplasm] | several | - | - | -
KLMA_80101_COPII_common_ERGLA_Ypt1p_Uso1p_bug1p_Bet3p_Bet5p_Trs20p_Trs23p_Trs31p_Trs33p COPII fusion | H2O [cytoplasm] + GTP [cytoplasm] + KLMA 80101 COP coated [cytoplasm] → H+ [cytoplasm] + phosphate [cytoplasm] + GDP [cytoplasm] + KLMA_80101[Golgi] [Golgi] | several | - | - | -
KLMA_80106_ERNG_FLI_NG_Cwh41p_complex ER Glycan trimming I | 2 H2O[endoplasmic reticulum] + KLMA_80106_G3M9 [endoplasmic reticulum] → 2 D-glucose[endoplasmic reticulum] + KLMA_80106_G2M9 [endoplasmic reticulum] | several | - | - | -
KLMA_80106_ERNG_FLII_NG_Rot2p_complex ER Glycan trimming II | 2 H2O[endoplasmic reticulum] + KLMA_80106_G2M9 [endoplasmic reticulum] → 2 D-glucose[endoplasmic reticulum] + KLMA_80106_G1M9 [endoplasmic reticulum] | several | - | - | -
KLMA_80106_ERNG_FLIII_NG_Rot2p_complex ER Glycan trimming III | 2 H2O[endoplasmic reticulum] + KLMA_80106_G1M9 [endoplasmic reticulum] → 2 D-glucose[endoplasmic reticulum] + KLMA_80106_M9 [endoplasmic reticulum] | several | - | - | -
KLMA_80106_ERNG_FLIV_NG_Mns1p_complex ER demanosylation I | 2 H2O[endoplasmic reticulum] + KLMA_80106_M9 [endoplasmic reticulum] → 2 D-mannose [endoplasmic reticulum] + KLMA_80106_M8 [endoplasmic reticulum] | several | - | - | -
KLMA_80106_M8_COPII_TransM_ERGL1B_sec_Sec12p_Sar1p_Sec23p_Sec24p_Bet1p_Bos1p_complex Pre budding complex forming for soluble proteins | H2O[endoplasmic reticulum] + GTP [endoplasmic reticulum] + KLMA_80106_M8 [endoplasmic reticulum] → H+[endoplasmic reticulum] + GDP [endoplasmic reticulum] + phosphate [endoplasmic reticulum] + KLMA_80106_M8_COP_coated [endoplasmic reticulum] | several | - | - | -
KLMA_80106_M8_COPII_common_ERGLA_Sec12p_Sar1p_Sec23p_Sec24p_Erv29p COPII formation | KLMA_80106_M8_COP_coated [endoplasmic reticulum] → KLMA 80106 M8 COP coated [cytoplasm] | several | - | - | -
KLMA_80106_M8_COPII_common_ERGLA_Ypt1p_Uso1p_bug1p_Bet3p_Bet5p_Trs20p_Trs23p_Trs31p_Trs33p COPII fusion | H2O [cytoplasm] + GTP [cytoplasm] + KLMA 80106 M8 COP coated [cytoplasm] → H+ [cytoplasm] + phosphate [cytoplasm] + GDP [cytoplasm] + KLMA 80106 M8[Golgi] [Golgi] | several | - | - | -
KLMA 80106 M9 ERAD misfold sec Kar2p complex | 7 H2O[endoplasmic reticulum] + 7 ATP [endoplasmic reticulum] + KLMA_80106_M9 [endoplasmic reticulum] → 7 H+[endoplasmic reticulum] + 7 phosphate [endoplasmic reticulum] + 7 ADP [endoplasmic reticulum] + KLMA_80106_M9_misf [endoplasmic reticulum] | several | - | - | -
KLMA_80106_M9_ER demanosylation_s_ERAD3A_sec_Mns1p_complex | 2 H2O[endoplasmic reticulum] + KLMA_80106_M9_misf_G1 [endoplasmic reticulum] → 2 D-mannose [endoplasmic reticulum] + KLMA_80106_M9_misf_G2 [endoplasmic reticulum] | several | - | - | -
KLMA_80106_M9_ERNG_FL_NG_Htm1p_Pdi1P complex ER demanosylation | 2 H2O[endoplasmic reticulum] + KLMA_80106_M9_misf_G2 [endoplasmic reticulum] → 2 D-mannose [endoplasmic reticulum] + KLMA_80106_M9_misf_G3 [endoplasmic reticulum] | several | - | - | -
KLMA 80106 M9 cycle accumulation sec acc kar2p complex | 70 H2O[endoplasmic reticulum] + 70 ATP [endoplasmic reticulum] + KLMA_80106_M9_misf2 [endoplasmic reticulum] → 70 H+[endoplasmic reticulum] + 70 phosphate [endoplasmic reticulum] + 70 ADP [endoplasmic reticulum] + KLMA_80106_M9_misfolding_acc [endoplasmic reticulum] | several | - | - | -
KLMA_80122_GPI_removal of the unsaturated acyl chain at the sn-2 position of diacylglycerol to form lyso-GPI_Per1p | H2O[endoplasmic reticulum] + KLMA_80122_GPI_G2 [endoplasmic reticulum] → oleate [endoplasmic reticulum] + KLMA_80122_GPI_G3 [endoplasmic reticulum] | several | - | - | -
KLMA_80122_GPI_G6_OG_M1_M9_ER demanosylation_s_ERAD3A_sec_Mns1p_complex | H2O[endoplasmic reticulum] + KLMA_80122_GPI_G6_OG_M1_M9_misf_G1 [endoplasmic reticulum] → D-mannose [endoplasmic reticulum] + KLMA_80122_GPI_G6_OG_M1_M9_misf_G2 [endoplasmic reticulum] | several | - | - | -
KLMA_80122_GPI_G6_OG_M1_M9_ERNG_FL_NG_Htm1p_Pdi1P complex ER demanosylation | H2O[endoplasmic reticulum] + KLMA_80122_GPI_G6_OG_M1_M9_misf_G2 [endoplasmic reticulum] → D-mannose [endoplasmic reticulum] + KLMA_80122_GPI_G6_OG_M1_M9_misf_G3 [endoplasmic reticulum] | several | - | - | -